One subsystem of ZS_bin_11_pep (JianfengLiu1/Biohydrogen_GEMs_iMeta), a genome-scale metabolic model of an organism or community that the file does not name: 18 reactions and 8 genes.
The model file names no subsystems; reactions are grouped by the subsystem or pathway that their identifiers have in BiGG, VMH, KEGG or MetaCyc, so a group may be only a fragment of its pathway.

reaction | equation | compartment | EC | gene rule | PMID
Dicitrate Fe(III) binding (spontaneous) | 2 Citrate + Iron (Fe3+) → Fe(III)dicitrate | extracellular space | - | none (spontaneous) | -
Ferroxidase | 4 Fe2+ + 4 H+ + O2 → 4 Iron (Fe3+) + 2 H2O | cytosol | 1.16.3.1 | - | -
Hydrogen sulfide oxidation | Hydrogen sulfide + 2 O2 → 2 H+ + Sulfate | cytosol | - | none (spontaneous) | -
Magnesium (Mg+2) ABC transporter (ubtake, periplasm) | ATP [cytosol] + H2O [cytosol] + Magnesium [periplasm] → ADP [cytosol] + H+ [cytosol] + Magnesium [cytosol] + Phosphate [cytosol] | several | 3.6.3.2 | ZS_bin_11_GM001054 or ZS_bin_11_GM001328 | -
Nitrious oxide transport (diffusion) | Nitrous oxide [periplasm] ⇌ Nitrous oxide [cytosol] | several | - | none (spontaneous) | -
Sodium proton antiporter (H:NA is 2) (periplasm) | 2 H+ [periplasm] + Sodium [cytosol] → 2 H+ [cytosol] + Sodium [periplasm] | several | - | ZS_bin_11_GM000043 | -
Sodium transport out via proton antiport (cytoplasm to periplasm) | H+ [periplasm] + Sodium [cytosol] → H+ [cytosol] + Sodium [periplasm] | several | - | ZS_bin_11_GM000399 | -
Ammonia reversible transport (periplasm) | Ammonium [periplasm] ⇌ Ammonium [cytosol] | several | - | none (spontaneous) | -
Nickel transport via ABC system (uptake, periplasm) | ATP [cytosol] + H2O [cytosol] + Nickel [periplasm] → ADP [cytosol] + H+ [cytosol] + Nickel [cytosol] + Phosphate [cytosol] | several | 3.6.3.24 | ZS_bin_11_GM000710 | -
NO transport (diffusion) | Nitric oxide [periplasm] ⇌ Nitric oxide [cytosol] | several | - | none (spontaneous) | -
O2 transport via diffusion (periplasm) | O2 [periplasm] ⇌ O2 [cytosol] | several | - | none (spontaneous) | -
Salmochelin s2 Fe III sequestration | Iron (Fe3+) + Salmochelin-S2 → Salmochelin-S2-Fe-III | extracellular space | - | none (spontaneous) | -
Salmochelin S4 Fe III binding spontaneous | Iron (Fe3+) + Salmochelin-S4 → Salmochelin-S4-Fe-III | extracellular space | - | none (spontaneous) | -
Zinc (Zn+2) ABC transporter, efflux (periplasm) | ATP [cytosol] + H2O [cytosol] + Zinc [cytosol] → ADP [cytosol] + H+ [cytosol] + Phosphate [cytosol] + Zinc [periplasm] | several | 3.6.3.5 | ZS_bin_11_GM000466 | -
Cadmium (Cd+2) ABC transporter (periplasm) | ATP [cytosol] + Cadmium [cytosol] + H2O [cytosol] → ADP [cytosol] + Cadmium [periplasm] + H+ [cytosol] + Phosphate [cytosol] | several | 3.6.3.3, 3.6.3.46 | ZS_bin_11_GM000466 | -
Cadmium (+2) transport in via permease (no H+) | Cadmium [periplasm] → Cadmium [cytosol] | several | - | - | -
Potassium transport in via proton symport (periplasm) | H+ [periplasm] + Potassium [periplasm] → H+ [cytosol] + Potassium [cytosol] | several | - | ZS_bin_11_GM000697 or (ZS_bin_11_GM000695 and ZS_bin_11_GM000697) | -
Potassium transport out via proton antiport (periplasm) | H+ [periplasm] + Potassium [cytosol] → H+ [cytosol] + Potassium [periplasm] | several | - | - | -

Genes: ZS_bin_11_GM000466, ZS_bin_11_GM000697, ZS_bin_11_GM000695, ZS_bin_11_GM001054, ZS_bin_11_GM001328, ZS_bin_11_GM000043, ZS_bin_11_GM000399, ZS_bin_11_GM000710

Subsystem: Inorganic Ion Transport and Metabolism